A KEGG organism pathway
Organism: Rhizoctonia solani (Eukaryotes > Fungi > Basidiomycetes > Agaricomycetes)
Genes are placed on KEGG's reference pathway by orthology. The organism may not use every step.
Only part of this genome's gene assignments is listed here. (part 4 of 8)

## Reaction sequence 55 (genes listed for only part of it)
(1) Glycine + NAD+ <=> ADP-5-ethyl-4-methylthiazole-2-carboxylate. NAD+ + Glycine + [Protein]-L-cysteine <=> ADP-5-ethyl-4-methylthiazole-2-carboxylate + Nicotinamide + [Protein]-dehydroalanine + 3 H2O (R10685, EC 2.4.2.60). Catalysed by cysteine-dependent adenosine diphosphate thiazole synthase: RhiXN_04607.
(2) ADP-5-ethyl-4-methylthiazole-2-carboxylate <=> 2-(2-Carboxy-4-methylthiazol-5-yl)ethyl phosphate. Reaction R10711.
(3) New starting compound: Pyridoxal phosphate <=> 4-Amino-2-methyl-5-(phosphooxymethyl)pyrimidine. Reaction R10686.
(4) 4-Amino-2-methyl-5-(phosphooxymethyl)pyrimidine <=> 4-Amino-5-hydroxymethyl-2-methylpyrimidine diphosphate. ATP + 4-Amino-2-methyl-5-(phosphooxymethyl)pyrimidine <=> ADP + 4-Amino-5-hydroxymethyl-2-methylpyrimidine diphosphate (R04509, EC 2.7.4.7). Catalysed by hydroxymethylpyrimidine/phosphomethylpyrimidine kinase / thiaminase: RhiXN_01466.
(5) 4-Amino-5-hydroxymethyl-2-methylpyrimidine diphosphate + 2-(2-Carboxy-4-methylthiazol-5-yl)ethyl phosphate <=> Thiamin monophosphate. 4-Amino-5-hydroxymethyl-2-methylpyrimidine diphosphate + 2-(2-Carboxy-4-methylthiazol-5-yl)ethyl phosphate <=> Thiamin monophosphate + Diphosphate + CO2 (R10712, EC 2.5.1.3). Catalysed by thiamine-phosphate diphosphorylase / hydroxyethylthiazole kinase: RhiXN_07027, RhiXN_10509.
(6) Thiamin monophosphate <=> Thiamine. Thiamin monophosphate + H2O <=> Thiamine + Orthophosphate (R02135, EC 3.1.3.1, 3.1.3.2). Catalysed by alkaline phosphatase: RhiXN_06126, RhiXN_06128; acid phosphatase: RhiXN_05097, RhiXN_08353, RhiXN_11209; low molecular weight phosphotyrosine protein phosphatase: RhiXN_01860.
(7) Thiamine <=> Thiamin diphosphate. Reaction R00619.

## Reaction sequence 56 (genes listed for only part of it)
(1) L-Methionine <=> S-Adenosyl-L-methionine. Orthophosphate + Diphosphate + S-Adenosyl-L-methionine <=> ATP + L-Methionine + H2O (R00177, EC 2.5.1.6). Catalysed by S-adenosylmethionine synthetase: RhiXN_00334, RhiXN_02252.
(2) S-Adenosyl-L-methionine <=> S-Adenosyl-L-homocysteine. Reaction R04858.
(3) S-Adenosyl-L-homocysteine <=> L-Homocysteine. S-Adenosyl-L-homocysteine + H2O <=> Adenosine + L-Homocysteine (R00192, EC 3.13.2.1). Catalysed by adenosylhomocysteinase: RhiXN_08375.
(4) L-Serine + L-Homocysteine <=> L-Cystathionine. Reaction R01290 (RhiXN_08483), as in step 1 of reaction sequence 33.

## Reaction sequence 57 (genes listed for only part of it)
(1) IMP <=> N6-(1,2-Dicarboxyethyl)-AMP. GTP + IMP + L-Aspartate <=> GDP + Orthophosphate + N6-(1,2-Dicarboxyethyl)-AMP (R01135, EC 6.3.4.4). Catalysed by adenylosuccinate synthase: RhiXN_02658.
(2) N6-(1,2-Dicarboxyethyl)-AMP <=> AMP. N6-(1,2-Dicarboxyethyl)-AMP <=> Fumarate + AMP (R01083, EC 4.3.2.2). Catalysed by adenylosuccinate lyase: RhiXN_07060, RhiXN_10476.
(3) AMP => ADP. ATP + AMP <=> 2 ADP (R00127, EC 2.7.4.3). Catalysed by adenylate kinase: RhiXN_01352; adenylate kinase: RhiXN_00359. Alternatively: Nucleoside triphosphate + AMP <=> NDP + ADP (R00333, EC 2.7.4.10). Catalysed by nucleoside-triphosphate--adenylate kinase: RhiXN_01578.
(4) ADP <=> ATP. Reaction R00331.

## Reaction sequence 58 (genes listed for only part of it)
(1) UMP <=> UDP. ATP + UMP <=> ADP + UDP (R00158, EC 2.7.4.14). Catalysed by UMP-CMP kinase: RhiXN_02278.
(2) UDP <=> UTP. Reaction R00156.
(3) UTP <=> CTP. ATP + UTP + Ammonia <=> ADP + Orthophosphate + CTP (R00571, EC 6.3.4.2). Catalysed by CTP synthase: RhiXN_08574. Alternatively: ATP + UTP + L-Glutamine + H2O <=> ADP + Orthophosphate + CTP + L-Glutamate (R00573, EC 6.3.4.2). Catalysed by CTP synthase: RhiXN_08574.
(4) CTP <=> CDP. Reaction R00570.

## Reaction sequence 59 (genes listed for only part of it)
(1) 1-Phosphatidyl-D-myo-inositol <=> 1-Phosphatidyl-1D-myo-inositol 4-phosphate. ATP + 1-Phosphatidyl-D-myo-inositol <=> ADP + 1-Phosphatidyl-1D-myo-inositol 4-phosphate (R03361, EC 2.7.1.67). Catalysed by phosphatidylinositol 4-kinase A: RhiXN_02039; phosphatidylinositol 4-kinase type 2: RhiXN_06615; phosphatidylinositol 4-kinase B: RhiXN_02280.
(2) 1-Phosphatidyl-1D-myo-inositol 4-phosphate <=> 1-Phosphatidyl-D-myo-inositol 4,5-bisphosphate. ATP + 1-Phosphatidyl-1D-myo-inositol 4-phosphate <=> ADP + 1-Phosphatidyl-D-myo-inositol 4,5-bisphosphate (R03469, EC 2.7.1.68). Catalysed by 1-phosphatidylinositol-4-phosphate 5-kinase: RhiXN_00191.
(3) 1-Phosphatidyl-D-myo-inositol 4,5-bisphosphate <=> D-myo-Inositol 1,4,5-trisphosphate. 1-Phosphatidyl-D-myo-inositol 4,5-bisphosphate + H2O <=> D-myo-Inositol 1,4,5-trisphosphate + 1,2-Diacyl-sn-glycerol (R03435, EC 3.1.4.11). Catalysed by phosphatidylinositol phospholipase C, delta: RhiXN_11164.
(4) D-myo-Inositol 1,4,5-trisphosphate <=> 1D-myo-Inositol 1,3,4,5-tetrakisphosphate. Reaction R03433.

## Reaction sequence 60 (genes listed for only part of it)
(1) Glycine + Lipoylprotein <=> [Protein]-S8-aminomethyldihydrolipoyllysine + CO2. Reaction R03425.
(2) [Protein]-S8-aminomethyldihydrolipoyllysine + Tetrahydrofolate <=> Dihydrolipoylprotein + 5,10-Methylenetetrahydrofolate + Ammonia (R04125, EC 2.1.2.10). Catalysed by glycine cleavage system T protein (aminomethyltransferase): RhiXN_02836.
(3) Dihydrolipoylprotein <=> Lipoylprotein. Dihydrolipoylprotein + NAD+ <=> Lipoylprotein + NADH + H+ (R03815, EC 1.8.1.4). Catalysed by dihydrolipoyl dehydrogenase: RhiXN_12123.
(4) From the substrate of step 2: Glycine + Tetrahydrofolate <=> Ammonia + 5,10-Methylenetetrahydrofolate. Glycine + Tetrahydrofolate + NAD+ <=> 5,10-Methylenetetrahydrofolate + Ammonia + CO2 + NADH + H+ (R01221, EC 1.4.1.27). Catalysed by dihydrolipoyl dehydrogenase: RhiXN_12123; glycine cleavage system T protein (aminomethyltransferase): RhiXN_02836.

## Reaction sequence 61 (genes listed for only part of it)
(1) Acetyl-CoA <=> Malonyl-CoA. ATP + Acetyl-CoA + HCO3- <=> ADP + Orthophosphate + Malonyl-CoA (R00742, EC 6.4.1.2). Catalysed by acetyl-CoA carboxylase / biotin carboxylase 1: RhiXN_05219.
(2) Malonyl-CoA <=> Malonyl-[acyl-carrier protein]. Malonyl-CoA + Acyl-carrier protein <=> CoA + Malonyl-[acyl-carrier protein] (R01626, EC 2.3.1.86). Catalysed by fatty acid synthase subunit beta, fungi type: RhiXN_03112.
(3) From the substrate of step 1: Acetyl-CoA <=> Acetyl-[acyl-carrier protein]. Acetyl-CoA + Acyl-carrier protein <=> CoA + Acetyl-[acyl-carrier protein] (R01624, EC 2.3.1.86). Catalysed by fatty acid synthase subunit beta, fungi type: RhiXN_03112.
(4) Acetyl-[acyl-carrier protein] + Malonyl-[acyl-carrier protein] <=> Acetoacetyl-[acp]. Reaction R04355.

## Reaction sequence 62 (genes listed for only part of it)
(1) sn-Glycerol 3-phosphate <=> 1-Acyl-sn-glycerol 3-phosphate. sn-Glycerol 3-phosphate + Acyl-CoA <=> 1-Acyl-sn-glycerol 3-phosphate + CoA (R00851, EC 2.3.1.15). Catalysed by glycerol-3-phosphate O-acyltransferase / dihydroxyacetone phosphate acyltransferase: RhiXN_04297, RhiXN_06610.
(2) 1-Acyl-sn-glycerol 3-phosphate <=> Phosphatidate. Phosphatidate + CoA <=> 1-Acyl-sn-glycerol 3-phosphate + Acyl-CoA (R02241, EC 2.3.1.51). Catalysed by lysophosphatidate acyltransferase: RhiXN_03779; lysophospholipid acyltransferase: RhiXN_03881.
(3) Phosphatidate <=> 1,2-Diacyl-sn-glycerol. Phosphatidate + H2O <=> 1,2-Diacyl-sn-glycerol + Orthophosphate (R02239, EC 3.1.3.4). Catalysed by phosphatidate phosphatase LPIN: RhiXN_04245.
(4) 1,2-Diacyl-sn-glycerol <=> Triacylglycerol. Reaction R02251.

## Reaction sequence 63 (genes listed for only part of it)
(1) D-Glucose 1-phosphate <=> UDP-glucose. Reaction R00289 (RhiXN_06370), as in step 3 of reaction sequence 27.
(2) UDP-glucose <=> Amylose. UDP-glucose + Amylose <=> UDP + Amylose (R00292, EC 2.4.1.11). Catalysed by glycogen synthase: RhiXN_07749.
(3) From the substrate of step 1: D-Glucose 1-phosphate <=> ADP-glucose. Reaction R00948.
(4) ADP-glucose <=> Amylose. Reaction R02421.
(5) Amylose <=> Starch (R02110, EC 2.4.1.18). Catalysed by 1,4-alpha-glucan branching enzyme: RhiXN_00859.

## Reaction sequence 64 (genes listed for only part of it)
(1) UDP <=> dUDP. Reaction R02018 (RhiXN_09396, RhiXN_04094), as in step 7 of reaction sequence 53.
(2) dUDP <=> dUTP. Reaction R02331.
(3) dUTP <=> dUMP. Reaction R02100.
(4) dUMP <=> dTMP. dUMP + 5,10-Methylenetetrahydrofolate <=> Dihydrofolate + dTMP (R02101, EC 2.1.1.45). Catalysed by thymidylate synthase: RhiXN_06640.
(5) dTMP <=> dTDP. ATP + dTMP <=> ADP + dTDP (R02094, EC 2.7.4.9). Catalysed by dTMP kinase: RhiXN_05137.
(6) dTDP <=> dTTP. Reaction R02093.

## Reaction sequence 65 (genes listed for only part of it)
(1) Betaine <=> N,N-Dimethylglycine. Reaction R13016.
(2) N,N-Dimethylglycine <=> Sarcosine. Reaction R01564 or R01565 or R13028.
(3) Sarcosine <=> Glycine. Sarcosine + H2O + Oxygen <=> Glycine + Formaldehyde + Hydrogen peroxide (R00610, EC 1.5.3.1). Catalysed by sarcosine oxidase / L-pipecolate oxidase: RhiXN_07258.
(4) Glycine <=> L-Serine. Reaction R00945 (RhiXN_08575), as in step 1 of reaction sequence 15.
(5) L-Serine <=> Pyruvate. L-Serine <=> Pyruvate + Ammonia (R00220, EC 4.3.1.17, 4.3.1.19). Catalysed by threonine dehydratase: RhiXN_06614; L-serine/L-threonine ammonia-lyase: RhiXN_02659.

## Reaction sequence 66 (genes listed for only part of it)
(1) GMP <=> Guanosine. GMP + H2O <=> Guanosine + Orthophosphate (R01227, EC 3.1.3.5). Catalysed by 5'-nucleotidase: RhiXN_02868.
(2) Guanosine <=> Guanine. Guanosine + Orthophosphate <=> Guanine + alpha-D-Ribose 1-phosphate (R02147, EC 2.4.2.1). Catalysed by purine-nucleoside phosphorylase: RhiXN_06661.
(3) Guanine <=> Xanthine. Guanine + H2O <=> Xanthine + Ammonia (R01676, EC 3.5.4.3). Catalysed by guanine deaminase: RhiXN_11951.
(4) Xanthine <=> Urate. Reaction R02103 or R02107.

## Reaction sequence 67 (genes listed for only part of it)
(1) 3-Phospho-D-glycerate <=> 3-Phosphonooxypyruvate. 3-Phospho-D-glycerate + NAD+ <=> 3-Phosphonooxypyruvate + NADH + H+ (R01513, EC 1.1.1.95). Catalysed by D-3-phosphoglycerate dehydrogenase / 2-oxoglutarate reductase: RhiXN_00348.
(2) 3-Phosphonooxypyruvate <=> O-Phospho-L-serine. O-Phospho-L-serine + 2-Oxoglutarate <=> 3-Phosphonooxypyruvate + L-Glutamate (R04173, EC 2.6.1.52). Catalysed by phosphoserine aminotransferase: RhiXN_04113.
(3) O-Phospho-L-serine <=> L-Serine. Reaction R00582.

## Reaction sequence 68 (genes listed for only part of it)
(1) IMP <=> Xanthosine 5'-phosphate. IMP + NAD+ + H2O <=> Xanthosine 5'-phosphate + NADH + H+ (R01130, EC 1.1.1.205). Catalysed by IMP dehydrogenase: RhiXN_03718.
(2) Xanthosine 5'-phosphate <=> GMP. Reaction R01230 or R01231.
(3) GMP <=> GDP. ATP + GMP <=> ADP + GDP (R00332, EC 2.7.4.8). Catalysed by guanylate kinase: RhiXN_09306.
(4) GDP <=> GTP. Reaction R00330.

## Reaction sequence 69 (genes listed for only part of it)
(1) L-Tyrosine <=> 3,4-Dihydroxy-L-phenylalanine. L-Tyrosine + Oxygen <=> 3,4-Dihydroxy-L-phenylalanine + H2O (R00731, EC 1.14.18.1). Catalysed by tyrosinase: RhiXN_01179, RhiXN_01663, RhiXN_02269, RhiXN_02296, RhiXN_02337, RhiXN_05404, RhiXN_05782, RhiXN_06103, RhiXN_07540, RhiXN_07541, RhiXN_07864, RhiXN_09964, RhiXN_09966, RhiXN_09976, RhiXN_10066, RhiXN_10070, RhiXN_10078, RhiXN_11415, RhiXN_11533, RhiXN_11534, RhiXN_12287.
(2) 3,4-Dihydroxy-L-phenylalanine <=> Dopamine. 3,4-Dihydroxy-L-phenylalanine <=> Dopamine + CO2 (R02080, EC 4.1.1.28). Catalysed by aromatic-L-amino-acid/L-tryptophan decarboxylase: RhiXN_06295.
(3) Dopamine <=> L-Noradrenaline. Reaction R02535.
(4) L-Noradrenaline <=> L-Adrenaline. Reaction R02533.

## Reaction sequence 70
(1) L-Glutamate <=> gamma-L-Glutamyl-L-cysteine. ATP + L-Glutamate + L-Cysteine <=> ADP + Orthophosphate + gamma-L-Glutamyl-L-cysteine (R00894, EC 6.3.2.2). Catalysed by glutamate---cysteine ligase catalytic subunit: RhiXN_06719, RhiXN_11796.
(2) gamma-L-Glutamyl-L-cysteine <=> Glutathione. ATP + gamma-L-Glutamyl-L-cysteine + Glycine <=> ADP + Orthophosphate + Glutathione (R00497, EC 6.3.2.3). Catalysed by glutathione synthase: RhiXN_08902.

## Reaction sequence 71 (genes listed for only part of it)
(1) L-Glutamate <=> L-Glutamyl 5-phosphate. ATP + L-Glutamate <=> ADP + L-Glutamyl 5-phosphate (R00239, EC 2.7.2.11). Catalysed by glutamate 5-kinase: RhiXN_01447.
(2) L-Glutamyl 5-phosphate <=> L-Glutamate 5-semialdehyde. L-Glutamate 5-semialdehyde + Orthophosphate + NADP+ <=> L-Glutamyl 5-phosphate + NADPH + H+ (R03313, EC 1.2.1.41). Catalysed by glutamate-5-semialdehyde dehydrogenase: RhiXN_05163.
(3) L-Glutamate 5-semialdehyde <=> (S)-1-Pyrroline-5-carboxylate. L-Glutamate 5-semialdehyde <=> (S)-1-Pyrroline-5-carboxylate + H2O (R03314). Non-enzymatic.
(4) (S)-1-Pyrroline-5-carboxylate <=> L-Proline. Reaction R01251.

## Reaction sequence 72 (genes listed for only part of it)
(1) Choline <=> Choline phosphate. ATP + Choline <=> ADP + Choline phosphate (R01021, EC 2.7.1.32). Catalysed by choline kinase: RhiXN_01775.
(2) Choline phosphate <=> CDP-choline. CTP + Choline phosphate <=> Diphosphate + CDP-choline (R01890, EC 2.7.7.15). Catalysed by choline-phosphate cytidylyltransferase: RhiXN_11616.
(3) CDP-choline <=> Phosphatidylcholine. Reaction R01321.

## Reaction sequence 73 (genes listed for only part of it)
(1) Ethanolamine <=> Ethanolamine phosphate. Reaction R01468.
(2) Ethanolamine phosphate <=> CDP-ethanolamine. CTP + Ethanolamine phosphate <=> Diphosphate + CDP-ethanolamine (R02038, EC 2.7.7.14). Catalysed by ethanolamine-phosphate cytidylyltransferase: RhiXN_02112.
(3) CDP-ethanolamine <=> Phosphatidylethanolamine. CDP-ethanolamine + 1,2-Diacyl-sn-glycerol <=> CMP + Phosphatidylethanolamine (R02057, EC 2.7.8.1). Catalysed by ethanolaminephosphotransferase: RhiXN_09968.

## Reaction sequence 74 (genes listed for only part of it)
(1) Phosphatidate <=> CDP-diacylglycerol. CTP + Phosphatidate <=> Diphosphate + CDP-diacylglycerol (R01799, EC 2.7.7.41). Catalysed by phosphatidate cytidylyltransferase: RhiXN_06540.
(2) CDP-diacylglycerol <=> Phosphatidylserine. Reaction R01800.
(3) Phosphatidylserine <=> Phosphatidylethanolamine. Phosphatidylserine <=> Phosphatidylethanolamine + CO2 (R02055, EC 4.1.1.65). Catalysed by phosphatidylserine decarboxylase: RhiXN_01067, RhiXN_01303, RhiXN_03131, RhiXN_05072, RhiXN_08688, RhiXN_08820, RhiXN_08831, RhiXN_08841.

## Reaction sequence 75 (genes listed for only part of it)
(1) L-Histidine <=> Hercynine. L-Histidine + 3 S-Adenosyl-L-methionine + H+ <=> Hercynine + 3 S-Adenosyl-L-homocysteine (R01169, EC 2.1.1.44). Catalysed by L-histidine Nalpha-methyltransferase / hercynylcysteine S-oxide synthase: RhiXN_01637.
(2) Hercynine <=> S-(Hercyn-2-yl)-L-cysteine S-oxide. Hercynine + L-Cysteine + Oxygen <=> S-(Hercyn-2-yl)-L-cysteine S-oxide + H2O (R11014, EC 1.21.3.10). Catalysed by L-histidine Nalpha-methyltransferase / hercynylcysteine S-oxide synthase: RhiXN_01637.
(3) S-(Hercyn-2-yl)-L-cysteine S-oxide <=> Ergothioneine. Reaction R11023.

## Further reactions
Acetoacetyl-[acp] <=> (3R)-3-Hydroxybutanoyl-[acyl-carrier protein]. (3R)-3-Hydroxybutanoyl-[acyl-carrier protein] + NADP+ <=> Acetoacetyl-[acp] + NADPH + H+ (R04533, EC 1.1.1.100). Catalysed by 3-oxoacyl-[acyl-carrier protein] reductase: RhiXN_01077.
(3R)-3-Hydroxybutanoyl-[acyl-carrier protein] <=> But-2-enoyl-[acyl-carrier protein]. (3R)-3-Hydroxybutanoyl-[acyl-carrier protein] <=> But-2-enoyl-[acyl-carrier protein] + H2O (R04428, EC 2.3.1.86). Catalysed by fatty acid synthase subunit beta, fungi type: RhiXN_03112.
But-2-enoyl-[acyl-carrier protein] <=> Butyryl-[acp]. Butyryl-[acp] + NADP+ <=> But-2-enoyl-[acyl-carrier protein] + NADPH + H+ (R04430, EC 2.3.1.86, 1.3.1.-). Catalysed by fatty acid synthase subunit beta, fungi type: RhiXN_03112; mitochondrial enoyl-[acyl-carrier protein] reductase / trans-2-enoyl-CoA reductase: RhiXN_05034.
3-Oxohexanoyl-[acp] <=> (3R)-3-Hydroxyhexanoyl-[acyl-carrier protein]. (3R)-3-Hydroxyhexanoyl-[acyl-carrier protein] + NADP+ <=> 3-Oxohexanoyl-[acp] + NADPH + H+ (R04953, EC 1.1.1.100). Catalysed by 3-oxoacyl-[acyl-carrier protein] reductase: RhiXN_01077.
(3R)-3-Hydroxyhexanoyl-[acyl-carrier protein] <=> trans-Hex-2-enoyl-[acp]. (3R)-3-Hydroxyhexanoyl-[acyl-carrier protein] <=> trans-Hex-2-enoyl-[acp] + H2O (R04954, EC 2.3.1.86). Catalysed by fatty acid synthase subunit beta, fungi type: RhiXN_03112.
trans-Hex-2-enoyl-[acp] <=> Hexanoyl-[acp]. Hexanoyl-[acp] + NADP+ <=> trans-Hex-2-enoyl-[acp] + NADPH + H+ (R04956, EC 2.3.1.86, 1.3.1.-). Catalysed by fatty acid synthase subunit beta, fungi type: RhiXN_03112; mitochondrial enoyl-[acyl-carrier protein] reductase / trans-2-enoyl-CoA reductase: RhiXN_05034.
3-Oxooctanoyl-[acp] <=> (3R)-3-Hydroxyoctanoyl-[acyl-carrier protein]. (3R)-3-Hydroxyoctanoyl-[acyl-carrier protein] + NADP+ <=> 3-Oxooctanoyl-[acp] + NADPH + H+ (R04536, EC 1.1.1.100). Catalysed by 3-oxoacyl-[acyl-carrier protein] reductase: RhiXN_01077.
(3R)-3-Hydroxyoctanoyl-[acyl-carrier protein] <=> trans-Oct-2-enoyl-[acp]. (3R)-3-Hydroxyoctanoyl-[acyl-carrier protein] <=> trans-Oct-2-enoyl-[acp] + H2O (R04537, EC 2.3.1.86). Catalysed by fatty acid synthase subunit beta, fungi type: RhiXN_03112.
trans-Oct-2-enoyl-[acp] <=> Octanoyl-[acp]. Octanoyl-[acp] + NADP+ <=> trans-Oct-2-enoyl-[acp] + NADPH + H+ (R04959, EC 2.3.1.86, 1.3.1.-). Catalysed by fatty acid synthase subunit beta, fungi type: RhiXN_03112; mitochondrial enoyl-[acyl-carrier protein] reductase / trans-2-enoyl-CoA reductase: RhiXN_05034.
3-Oxodecanoyl-[acp] <=> (3R)-3-Hydroxydecanoyl-[acyl-carrier protein]. (3R)-3-Hydroxydecanoyl-[acyl-carrier protein] + NADP+ <=> 3-Oxodecanoyl-[acp] + NADPH (R04534, EC 1.1.1.100). Catalysed by 3-oxoacyl-[acyl-carrier protein] reductase: RhiXN_01077.
(3R)-3-Hydroxydecanoyl-[acyl-carrier protein] <=> trans-Dec-2-enoyl-[acp]. (3R)-3-Hydroxydecanoyl-[acyl-carrier protein] <=> trans-Dec-2-enoyl-[acp] + H2O (R04535, EC 2.3.1.86). Catalysed by fatty acid synthase subunit beta, fungi type: RhiXN_03112.
trans-Dec-2-enoyl-[acp] <=> Decanoyl-[acp]. Decanoyl-[acp] + NADP+ <=> trans-Dec-2-enoyl-[acp] + NADPH + H+ (R04962, EC 2.3.1.86, 1.3.1.-). Catalysed by fatty acid synthase subunit beta, fungi type: RhiXN_03112; mitochondrial enoyl-[acyl-carrier protein] reductase / trans-2-enoyl-CoA reductase: RhiXN_05034.
3-Oxododecanoyl-[acp] <=> (3R)-3-Hydroxydodecanoyl-[acyl-carrier protein]. (3R)-3-Hydroxydodecanoyl-[acyl-carrier protein] + NADP+ <=> 3-Oxododecanoyl-[acp] + NADPH + H+ (R04964, EC 1.1.1.100). Catalysed by 3-oxoacyl-[acyl-carrier protein] reductase: RhiXN_01077.
(3R)-3-Hydroxydodecanoyl-[acyl-carrier protein] <=> trans-Dodec-2-enoyl-[acp]. (3R)-3-Hydroxydodecanoyl-[acyl-carrier protein] <=> trans-Dodec-2-enoyl-[acp] + H2O (R04965, EC 2.3.1.86). Catalysed by fatty acid synthase subunit beta, fungi type: RhiXN_03112.
trans-Dodec-2-enoyl-[acp] <=> Dodecanoyl-[acyl-carrier protein]. Dodecanoyl-[acyl-carrier protein] + NADP+ <=> trans-Dodec-2-enoyl-[acp] + NADPH + H+ (R04725, EC 2.3.1.86, 1.3.1.-). Catalysed by fatty acid synthase subunit beta, fungi type: RhiXN_03112; mitochondrial enoyl-[acyl-carrier protein] reductase / trans-2-enoyl-CoA reductase: RhiXN_05034.
3-Oxotetradecanoyl-[acp] <=> (3R)-3-Hydroxytetradecanoyl-[acyl-carrier protein]. (3R)-3-Hydroxytetradecanoyl-[acyl-carrier protein] + NADP+ <=> 3-Oxotetradecanoyl-[acp] + NADPH + H+ (R04566, EC 1.1.1.100). Catalysed by 3-oxoacyl-[acyl-carrier protein] reductase: RhiXN_01077.
(3R)-3-Hydroxytetradecanoyl-[acyl-carrier protein] <=> trans-Tetradec-2-enoyl-[acp]. (3R)-3-Hydroxytetradecanoyl-[acyl-carrier protein] <=> trans-Tetradec-2-enoyl-[acp] + H2O (R04568, EC 2.3.1.86). Catalysed by fatty acid synthase subunit beta, fungi type: RhiXN_03112.
trans-Tetradec-2-enoyl-[acp] <=> Tetradecanoyl-[acp]. Tetradecanoyl-[acp] + NADP+ <=> trans-Tetradec-2-enoyl-[acp] + NADPH + H+ (R04967, EC 2.3.1.86, 1.3.1.-). Catalysed by fatty acid synthase subunit beta, fungi type: RhiXN_03112; mitochondrial enoyl-[acyl-carrier protein] reductase / trans-2-enoyl-CoA reductase: RhiXN_05034.
3-Oxohexadecanoyl-[acp] <=> (3R)-3-Hydroxypalmitoyl-[acyl-carrier protein]. (3R)-3-Hydroxypalmitoyl-[acyl-carrier protein] + NADP+ <=> 3-Oxohexadecanoyl-[acp] + NADPH + H+ (R04543, EC 1.1.1.100). Catalysed by 3-oxoacyl-[acyl-carrier protein] reductase: RhiXN_01077.
(3R)-3-Hydroxypalmitoyl-[acyl-carrier protein] <=> trans-Hexadec-2-enoyl-[acp]. (3R)-3-Hydroxypalmitoyl-[acyl-carrier protein] <=> trans-Hexadec-2-enoyl-[acp] + H2O (R04544, EC 2.3.1.86). Catalysed by fatty acid synthase subunit beta, fungi type: RhiXN_03112.
trans-Hexadec-2-enoyl-[acp] <=> Hexadecanoyl-[acp]. Hexadecanoyl-[acp] + NADP+ <=> trans-Hexadec-2-enoyl-[acp] + NADPH + H+ (R04970, EC 2.3.1.86, 1.3.1.-). Catalysed by fatty acid synthase subunit beta, fungi type: RhiXN_03112; mitochondrial enoyl-[acyl-carrier protein] reductase / trans-2-enoyl-CoA reductase: RhiXN_05034.
(25R)-3alpha,7alpha,12alpha-Trihydroxy-5beta-cholestan-26-oyl-CoA <=> (25S)-3alpha,7alpha,12alpha-Trihydroxy-5beta-cholestan-26-oyl-CoA (R08734, EC 5.1.99.4). Catalysed by alpha-methylacyl-CoA racemase: RhiXN_03337.
3alpha,7alpha,12alpha-Trihydroxy-5beta-24-oxocholestanoyl-CoA <=> Choloyl-CoA. Propanoyl-CoA + Choloyl-CoA <=> CoA + 3alpha,7alpha,12alpha-Trihydroxy-5beta-24-oxocholestanoyl-CoA (R03719, EC 2.3.1.176). Catalysed by sterol carrier protein 2: RhiXN_01040.
(25R)-3alpha,7alpha-Dihydroxy-5beta-cholestanoyl-CoA <=> (25S)-3alpha,7alpha-Dihydroxy-5beta-cholestanoyl-CoA (R08739, EC 5.1.99.4). Catalysed by alpha-methylacyl-CoA racemase: RhiXN_03337.
3alpha,7alpha-Dihydroxy-5beta-24-oxocholestanoyl-CoA <=> Chenodeoxycholoyl-CoA. Propanoyl-CoA + Chenodeoxycholoyl-CoA <=> CoA + 3alpha,7alpha-Dihydroxy-5beta-24-oxocholestanoyl-CoA (R04811, EC 2.3.1.176). Catalysed by sterol carrier protein 2: RhiXN_01040.
Cycloartenol <=> 24-Methylidenecycloartanol. Cycloartenol + S-Adenosyl-L-methionine <=> 24-Methylidenecycloartanol + S-Adenosyl-L-homocysteine (R07481, EC 2.1.1.41). Catalysed by sterol 24-C-methyltransferase: RhiXN_00557, RhiXN_05850.
Obtusifoliol <=> 4alpha-Methyl-5alpha-ergosta-8,14,24(28)-trien-3beta-ol. Obtusifoliol + 3 [Reduced NADPH---hemoprotein reductase] + 3 Oxygen <=> 4alpha-Methyl-5alpha-ergosta-8,14,24(28)-trien-3beta-ol + Formate + 3 [Oxidized NADPH---hemoprotein reductase] + 4 H2O (R05731, EC 1.14.14.154). Catalysed by sterol 14alpha-demethylase: RhiXN_02876.
4alpha-Methyl-5alpha-ergosta-8,14,24(28)-trien-3beta-ol <=> 4alpha-Methylfecosterol. 4alpha-Methyl-5alpha-ergosta-8,14,24(28)-trien-3beta-ol + NADPH + H+ <=> 4alpha-Methylfecosterol + NADP+ (R07483, EC 1.3.1.70). Catalysed by Delta14-sterol reductase: RhiXN_08842.
Delta7-Avenasterol <=> 5-Dehydroavenasterol. Delta7-Avenasterol + 2 Ferrocytochrome b5 + Oxygen + 2 H+ <=> 5-Dehydroavenasterol + 2 Ferricytochrome b5 + 2 H2O (R07486, EC 1.14.19.20). Catalysed by Delta7-sterol 5-desaturase: RhiXN_02799.
(3S)-Citramalyl-CoA <=> Acetyl-CoA + Pyruvate (R00237, EC 4.1.3.25). Catalysed by (S)-citramalyl-CoA lyase: RhiXN_00235.
Lathosterol <=> 7-Dehydrocholesterol. Lathosterol + 2 Ferrocytochrome b5 + Oxygen + 2 H+ <=> 7-Dehydrocholesterol + 2 Ferricytochrome b5 + 2 H2O (R07215, EC 1.14.19.20). Catalysed by Delta7-sterol 5-desaturase: RhiXN_02799.
OPC8-CoA <=> trans-2-Enoyl-OPC8-CoA. OPC8-CoA + FAD <=> trans-2-Enoyl-OPC8-CoA + FADH2 (R07888, EC 1.3.3.6). Catalysed by acyl-CoA oxidase: RhiXN_08256.
3-Oxo-OPC8-CoA <=> OPC6-CoA. OPC6-CoA + Acetyl-CoA <=> CoA + 3-Oxo-OPC8-CoA (R07891, EC 2.3.1.16). Catalysed by acetyl-CoA acyltransferase 1: RhiXN_05406.
OPC6-CoA <=> trans-2-Enoyl-OPC6-CoA. OPC6-CoA + FAD <=> trans-2-Enoyl-OPC6-CoA + FADH2 (R07892, EC 1.3.3.6). Catalysed by acyl-CoA oxidase: RhiXN_08256.
3-Oxo-OPC6-CoA <=> OPC4-CoA. OPC4-CoA + Acetyl-CoA <=> CoA + 3-Oxo-OPC6-CoA (R07895, EC 2.3.1.16). Catalysed by acetyl-CoA acyltransferase 1: RhiXN_05406.
OPC4-CoA <=> trans-2-Enoyl-OPC4-CoA. OPC4-CoA + FAD <=> trans-2-Enoyl-OPC4-CoA + FADH2 (R07896, EC 1.3.3.6). Catalysed by acyl-CoA oxidase: RhiXN_08256.
3-Oxo-OPC4-CoA <=> (+)-7-Isojasmonic acid CoA. (+)-7-Isojasmonic acid CoA + Acetyl-CoA <=> CoA + 3-Oxo-OPC4-CoA (R07899, EC 2.3.1.16). Catalysed by acetyl-CoA acyltransferase 1: RhiXN_05406.
Pyruvate <=> Oxaloacetate. ATP + Pyruvate + HCO3- <=> ADP + Orthophosphate + Oxaloacetate (R00344, EC 6.4.1.1). Catalysed by pyruvate carboxylase: RhiXN_05107.
Citrate <=> Acetyl-CoA. ATP + Citrate + CoA <=> ADP + Orthophosphate + Acetyl-CoA + Oxaloacetate (R00352, EC 2.3.3.8). Catalysed by ATP citrate (pro-S)-lyase: RhiXN_08221, RhiXN_08224.
2-Oxoglutarate <=> L-Glutamate. L-Glutamate + NADP+ + H2O <=> 2-Oxoglutarate + Ammonia + NADPH + H+ (R00248, EC 1.4.1.4). Catalysed by glutamate dehydrogenase (NADP+): RhiXN_10984.
D-Erythrose 4-phosphate + Glycerone phosphate <=> Sedoheptulose 1,7-bisphosphate. Sedoheptulose 1,7-bisphosphate <=> Glycerone phosphate + D-Erythrose 4-phosphate (R01829, EC 4.1.2.13). Catalysed by fructose-bisphosphate aldolase, class II: RhiXN_00477.
S-Adenosyl-L-methionine <=> S-Adenosylmethioninamine. S-Adenosyl-L-methionine + H+ <=> S-Adenosylmethioninamine + CO2 (R00178, EC 4.1.1.50). Catalysed by S-adenosylmethionine decarboxylase: RhiXN_06350.
S-Adenosylmethioninamine <=> 5'-Methylthioadenosine. S-Adenosylmethioninamine + Putrescine <=> 5'-Methylthioadenosine + Spermidine (R01920, EC 2.5.1.16). Catalysed by spermidine synthase / saccharopine dehydrogenase (NADP+, L-glutamate-forming): RhiXN_07834.
5'-Methylthioadenosine <=> S-Methyl-5-thio-D-ribose 1-phosphate. 5'-Methylthioadenosine + Orthophosphate <=> Adenine + S-Methyl-5-thio-D-ribose 1-phosphate (R01402, EC 2.4.2.28). Catalysed by 5'-methylthioadenosine phosphorylase: RhiXN_03645.
S-Methyl-5-thio-D-ribose 1-phosphate <=> S-Methyl-5-thio-D-ribulose 1-phosphate (R04420, EC 5.3.1.23). Catalysed by methylthioribose-1-phosphate isomerase: RhiXN_06439.
S-Methyl-5-thio-D-ribulose 1-phosphate <=> 2,3-Diketo-5-methylthiopentyl-1-phosphate. S-Methyl-5-thio-D-ribulose 1-phosphate <=> 2,3-Diketo-5-methylthiopentyl-1-phosphate + H2O (R07392, EC 4.2.1.109). Catalysed by methylthioribulose-1-phosphate dehydratase: RhiXN_09178.
Uroporphyrinogen III <=> Precorrin 2. 2 S-Adenosyl-L-methionine + Uroporphyrinogen III <=> 2 S-Adenosyl-L-homocysteine + Precorrin 2 (R03194, EC 2.1.1.107). Catalysed by uroporphyrin-III C-methyltransferase: RhiXN_09970.
Precorrin 2 <=> Sirohydrochlorin. Precorrin 2 + NAD+ <=> Sirohydrochlorin + NADH + H+ (R03947, EC 1.3.1.76). Catalysed by precorrin-2 dehydrogenase / sirohydrochlorin ferrochelatase: RhiXN_03076.
Dolichyl phosphate D-mannose + [Protein]-L-serine <=> (Man)1 (Ser/Thr)1. Dolichyl phosphate D-mannose + [Protein]-L-serine <=> Dolichyl phosphate + G13027 (R07620, EC 2.4.1.109). Catalysed by dolichyl-phosphate-mannose-protein mannosyltransferase: RhiXN_02602, RhiXN_03812, RhiXN_04890.
5-Oxopentanoate <=> Glutarate. 5-Oxopentanoate + NAD+ + H2O <=> Glutarate + NADH + H+ (R02401, EC 1.2.1.20). Catalysed by succinate-semialdehyde dehydrogenase / glutarate-semialdehyde dehydrogenase: RhiXN_04169.
L-Serine <=> Hydroxypyruvate. L-Serine + Glyoxylate <=> Hydroxypyruvate + Glycine (R00588, EC 2.6.1.45). Catalysed by alanine-glyoxylate transaminase / serine-glyoxylate transaminase / serine-pyruvate transaminase: RhiXN_05068.
Hydroxypyruvate <=> D-Glycerate. D-Glycerate + NAD+ <=> Hydroxypyruvate + NADH + H+ (R01388, EC 1.1.1.81). Catalysed by glyoxylate/hydroxypyruvate reductase: RhiXN_08543.
Glyoxylate + L-Glutamate <=> 2-Oxoglutarate + Glycine. Glycine + 2-Oxoglutarate <=> Glyoxylate + L-Glutamate (R00372, EC 2.6.1.44). Catalysed by alanine-glyoxylate transaminase / serine-glyoxylate transaminase / serine-pyruvate transaminase: RhiXN_05068.
Glyoxylate <=> Glycine. L-Alanine + Glyoxylate <=> Pyruvate + Glycine (R00369, EC 2.6.1.44). Catalysed by alanine-glyoxylate transaminase / serine-glyoxylate transaminase / serine-pyruvate transaminase: RhiXN_05068.
Hydroxypyruvate <=> D-Glycerate. D-Glycerate + NADP+ <=> Hydroxypyruvate + NADPH + H+ (R01392, EC 1.1.1.79, 1.1.1.81). Catalysed by glyoxylate/hydroxypyruvate reductase: RhiXN_08543.
3-Ketoglutaryl-[acp] methyl ester <=> 3-Hydroxyglutaryl-[acp] methyl ester. 3-Ketoglutaryl-[acp] methyl ester + NADPH + H+ <=> 3-Hydroxyglutaryl-[acp] methyl ester + NADP+ (R10116, EC 1.1.1.100). Catalysed by 3-oxoacyl-[acyl-carrier protein] reductase: RhiXN_01077.
3-Ketopimeloyl-[acp] methyl ester <=> 3-Hydroxypimeloyl-[acp] methyl ester. 3-Ketopimeloyl-[acp] methyl ester + NADPH + H+ <=> 3-Hydroxypimeloyl-[acp] methyl ester + NADP+ (R10120, EC 1.1.1.100). Catalysed by 3-oxoacyl-[acyl-carrier protein] reductase: RhiXN_01077.
1-Phosphatidyl-D-myo-inositol <=> (GlcNAc)1 (Ino-P)1. UDP-N-acetyl-D-glucosamine + 1-Phosphatidyl-D-myo-inositol <=> UDP + G00143 (R05916, EC 2.4.1.198). Catalysed by phosphatidylinositol N-acetylglucosaminyltransferase subunit A: RhiXN_01107.
(GlcN)1 (Ino(acyl)-P)1 <=> (GlcN)1 (Ino(acyl)-P)1 (Man)1. Dolichyl phosphate D-mannose + G00145 <=> Dolichyl phosphate + G00146 (R05919, EC 2.4.1.-). Catalysed by GPI mannosyltransferase 1 subunit M: RhiXN_01519.

Name of this pathway: Metabolic pathways - Rhizoctonia solani
KEGG pathway rsx01100
